AGORA2 Escherichia coli P0298942 12: Methionine and cysteine metabolism
Organism: Escherichia coli P0298942 12
20 reactions and 22 genes.

- 5 Methyltetrahydropteroyltri L glutamate + S-Adenosyl-L-homocysteine + H+ <=> S-Adenosyl-L-methionine + Tetrahydropteroyltri L glutamate in the cytosol. Methyltransferase (EC 2.1.1.-), encoded by ECP029894212_RS04765.
- S-Adenosyl-L-homocysteine + H2O <=> Adenine + S-Ribosyl-L-homocysteine in the cytosol. S-adenosylhomocysteine nucleosidase reversible (EC 3.2.2.9), encoded by ECP029894212_RS22870 and ECP029894212_RS22870.
- S-Ribosyl-L-homocysteine => 4,5-dihydroxy-2,3-pentanedione + L-homocysteine in the cytosol. S-ribosylhomocysteine cleavage enzyme (EC 4.4.1.21), encoded by ECP029894212_RS10665.
- L-homocysteine + L-serine => L-cystathionine + H2O in the cytosol. Cystathionine Beta-Synthase (EC 4.2.1.22), encoded by 1116149.3.2531_5.peg or 1116149.3.2537_7.peg.
- L-cystathionine + H2O => L-homocysteine + Ammonium + Pyruvate in the cytosol. cystathionine b-lyase (EC 4.4.1.8), encoded by 1116149.3.3274_18.peg.
- 5-Methyltetrahydrofolate + L-homocysteine => H+ + L-methionine + 5,6,7,8-Tetrahydrofolate in the cytosol. Methionine Synthase (EC 2.1.1.13), encoded by 1116149.3.4321.peg.
- ATP + H2O + L-methionine => S-Adenosyl-L-methionine + phosphate + Diphosphate in the cytosol. Methionine Adenosyltransferase (EC 2.5.1.6), encoded by ECP029894212_RS09460.
- L-Methionine Sulfoxide + Reduced thioredoxin <=> H2O + L-methionine + Oxidized thioredoxin in the cytosol. L-methionine-S-oxide reductase, reversible (EC 1.8.4.13, 1.8.4.14), encoded by ECP029894212_RS02525.
- O-Acetyl-L-serine + Reduced thioredoxin + thiosulfate(2-) <=> Acetate + L-cysteine + H+ + Sulfite + Oxidized thioredoxin in the cytosol. cysteine synthase (Thiosulfate) (EC 2.5.1.47), encoded by ECP029894212_RS11910.
- L-cysteine + H2O => Hydrogen sulfide + Ammonium + Pyruvate in the cytosol. Cysteine Desulfhydrase (EC 4.4.1.1), encoded by ECP029894212_RS08520.
- O-Acetyl-L-serine + Hydrogen sulfide => Acetate + L-cysteine + H+ in the cytosol. cysteine synthase (EC 2.5.1.47), encoded by 1116149.3.2531_5.peg or 1116149.3.2537_7.peg.
- O-Acetyl-L-homoserine + L-cysteine => Acetate + L-cystathionine + H+ in the cytosol. O-Acetyl-L-homoserine succinate-lyase (adding cysteine) (EC 2.5.1.48), encoded by 1116149.3.4198.peg.
- L-cysteine + O-Succinyl-L-homoserine <=> L-cystathionine + H+ + Succinate in the cytosol. O-succinylhomoserine lyase reversible (EC 4.2.99.9), encoded by ECP029894212_RS04240.
- H2O + O-Succinyl-L-homoserine <=> 2-Oxobutanoate + H+ + Ammonium + Succinate in the cytosol. O-succinylhomoserine lyase (elimination), reversible (EC 4.2.99.9), encoded by ECP029894212_RS04240.
- 5 Methyltetrahydropteroyltri L glutamate + L-homocysteine => L-methionine + Tetrahydropteroyltri L glutamate in the cytosol. 5 methyltetrahydropteroyltriglutamate homocysteine S methyltransferase (EC 2.1.1.14), encoded by 1116149.3.4083_18.peg.
- L-homoserine + Succinyl-CoA => CoA + O-Succinyl-L-homoserine in the cytosol. homoserine O-succinyltransferase (EC 2.3.1.46), encoded by 1116149.3.4313.peg.
- Phosphoadenosine phosphosulfate + Reduced thioredoxin => 2 H+ + adenosine 3,5-bismonophosphate(4-) + Sulfite + Oxidized thioredoxin in the cytosol. RE3009C, encoded by unknown gene and ECP029894212_RS10325.
- Acetyl-CoA + L-serine => O-Acetyl-L-serine + CoA in the cytosol. Serine acetyltransferase (EC 2.3.1.30), encoded by 1116149.3.335_4.peg or 1116149.3.3854_1.peg.
- 2-keto-4-methylthiobutyrate + L-glutamate => 2-Oxoglutarate + L-methionine in the cytosol. 2-keto-4-methylthiobutyrate transamination (EC 2.6.1.5, 2.6.1.57), encoded by ECP029894212_RS20745.
- L-serine => Ammonium + Pyruvate in the cytosol. L-Serine Ammonia-Lyase Ec:4.3.1.17, encoded by (ECP029894212_RS08015 or ECP029894212_RS10150 or ECP029894212_RS14870) and (ECP029894212_RS08015 or ECP029894212_RS14870 or ECP029894212_RS10150).

Genes: ECP029894212_RS04765, ECP029894212_RS22870, ECP029894212_RS08520, 1116149.3.2531_5.peg, 1116149.3.2537_7.peg, ECP029894212_RS11910, 1116149.3.3274_18.peg, 1116149.3.4313.peg, ECP029894212_RS09460, 1116149.3.4198.peg, 1116149.3.4321.peg, ECP029894212_RS02525, 1116149.3.4083_18.peg, ECP029894212_RS10325, ECP029894212_RS10665, 1116149.3.335_4.peg, 1116149.3.3854_1.peg, ECP029894212_RS04240, ECP029894212_RS20745, ECP029894212_RS08015, ECP029894212_RS10150, ECP029894212_RS14870